One subsystem of KBase model GCF_000982715.1, a genome-scale metabolic model of Rhodococcus aetherivorans: 13 reactions and 8 genes.
The model file names no subsystems; reactions are grouped by the subsystem or pathway that their identifiers have in BiGG, VMH, KEGG or MetaCyc, so a group may be only a fragment of its pathway.

- NADPH + H+ + 1-Hydroxy-2-methyl-2-butenyl 4-diphosphate -> H2O + NADP + DMAPP in the cytosol. dimethyallyl diphosphate:NADP+ oxidoreductase (EC 1.17.1.2), encoded by AAT18_RS07810.
- Isopentenyldiphosphate <-> DMAPP in the cytosol. Isopentenyl-diphosphate delta3-delta2-isomerase (EC 5.3.3.2), encoded by AAT18_RS17680.
- Isopentenyldiphosphate + DMAPP -> PPi + H+ + Geranyldiphosphate in the cytosol. Dimethylallyl-diphosphate:isopentenyl-diphosphate (EC 2.5.1.1), encoded by AAT18_RS15390.
- Isopentenyldiphosphate + Geranyldiphosphate -> PPi + H+ + Farnesyldiphosphate in the cytosol. Geranyl-diphosphate:isopentenyl-diphosphate geranyltrans-transferase (EC 2.5.1.10), encoded by AAT18_RS18975 or AAT18_RS15390.
- Isopentenyldiphosphate + Farnesyldiphosphate -> PPi + H+ + Geranylgeranyl diphosphate in the cytosol. trans,trans-Farnesyl-diphosphate:isopentenyl-diphosphate farnesyltranstransferase (EC 2.5.1.29), encoded by AAT18_RS18975 or AAT18_RS15390.
- 8 Isopentenyldiphosphate + Farnesyldiphosphate -> 8 PPi + 8 H+ + Bactoprenyl diphosphate in the cytosol. Undecaprenyl diphosphate synthase (EC 2.5.1.31), no gene assigned.
- NADP + 2-C-methyl-D-erythritol4-phosphate <-> NADPH + H+ + 1-deoxy-D-xylulose5-phosphate in the cytosol. 1-Deoxy-D-xylulose-5-phosphate isomeroreductase (EC 1.1.1.267), encoded by AAT18_RS11495.
- NADH + H+ + 1-Hydroxy-2-methyl-2-butenyl 4-diphosphate -> H2O + NAD + DMAPP in the cytosol. 1-hydroxy-2-methyl-2-(E)-butenyl 4-diphosphate reductase (dmpp) (EC 1.17.1.2), encoded by AAT18_RS07810.
- NADH + H+ + 1-Hydroxy-2-methyl-2-butenyl 4-diphosphate -> H2O + NAD + Isopentenyldiphosphate in the cytosol. isopentenyl-diphosphate:NAD+ oxidoreductase (EC 1.17.1.2), encoded by AAT18_RS07810.
- CTP + 2-C-methyl-D-erythritol4-phosphate <-> PPi + 4--cytidine5-diphospho-2-C-methyl-D-erythritol in the cytosol. CTP: 2-C-Methyl-D-erythritol 4-phosphate cytidylyltransferase (EC 2.7.7.60), encoded by AAT18_RS03595.
- ATP + 4--cytidine5-diphospho-2-C-methyl-D-erythritol <-> ADP + H+ + 2-phospho-4--cytidine5-diphospho-2-C-methyl-D-erythritol in the cytosol. ATP:4-(Cytidine 5'-diphospho)-2-C-methyl-D-erythritol 2-phosphotransferase (EC 2.7.1.148), encoded by AAT18_RS07165.
- 2-phospho-4--cytidine5-diphospho-2-C-methyl-D-erythritol <-> CMP + 2-C-methyl-D-erythritol2-4-cyclodiphosphate in the cytosol. 2-Phospho-4-(cytidine 5'-diphospho)-2-C-methyl-D-erythritol CMP-lyase (cyclizing) (EC 4.6.1.12), encoded by AAT18_RS03600.
- NADPH + H+ + 1-Hydroxy-2-methyl-2-butenyl 4-diphosphate -> H2O + NADP + Isopentenyldiphosphate in the cytosol. isopentenyl-diphosphate:NAD(P)+ oxidoreductase (EC 1.17.1.2), encoded by AAT18_RS07810.

Subsystem: Terpenoid backbone biosynthesis